Phenylalanine, tyrosine and tryptophan biosynthesis - Paenibacillus sp. E222
KEGG pathway pezz00400
Organism: Paenibacillus sp. E222 (Prokaryotes > Bacteria > Bacilli > Paenibacillus)
Derived from the reference map by orthology, which does not show that the pathway is active here.
Class: Metabolism > Amino acid metabolism

[Shikimate pathway, phosphoenolpyruvate + erythrose-4P => chorismate (module M00022, complete in this genome)]
1) Phosphoenolpyruvate + D-Erythrose 4-phosphate => 2-Dehydro-3-deoxy-D-arabino-heptonate 7-phosphate. Phosphoenolpyruvate + D-Erythrose 4-phosphate + H2O <=> 2-Dehydro-3-deoxy-D-arabino-heptonate 7-phosphate + Orthophosphate (R01826, EC 2.5.1.54). Catalysed by 3-deoxy-7-phosphoheptulonate synthase: aroF (HW560_29050); 3-deoxy-7-phosphoheptulonate synthase / chorismate mutase: HW560_24750.
2) 2-Dehydro-3-deoxy-D-arabino-heptonate 7-phosphate => 3-Dehydroquinate. 2-Dehydro-3-deoxy-D-arabino-heptonate 7-phosphate <=> 3-Dehydroquinate + Orthophosphate (R03083, EC 4.2.3.4). Catalysed by 3-dehydroquinate synthase: aroB (HW560_17465).
3) 3-Dehydroquinate <=> 3-Dehydroshikimate. 3-Dehydroquinate <=> 3-Dehydroshikimate + H2O (R03084, EC 4.2.1.10). Catalysed by 3-dehydroquinate dehydratase II: aroQ (HW560_16825).
4) 3-Dehydroshikimate <=> Shikimate. Shikimate + NADP+ <=> 3-Dehydroshikimate + NADPH + H+ (R02413, EC 1.1.1.25). Catalysed by shikimate dehydrogenase: aroE (HW560_14735).
5) Shikimate => Shikimate 3-phosphate. ATP + Shikimate <=> ADP + Shikimate 3-phosphate (R02412, EC 2.7.1.71). Catalysed by shikimate kinase: HW560_16030.
6) Shikimate 3-phosphate <=> 5-O-(1-Carboxyvinyl)-3-phosphoshikimate. Phosphoenolpyruvate + Shikimate 3-phosphate <=> Orthophosphate + 5-O-(1-Carboxyvinyl)-3-phosphoshikimate (R03460, EC 2.5.1.19). Catalysed by 3-phosphoshikimate 1-carboxyvinyltransferase: aroA (HW560_16040).
7) 5-O-(1-Carboxyvinyl)-3-phosphoshikimate => Chorismate. 5-O-(1-Carboxyvinyl)-3-phosphoshikimate <=> Chorismate + Orthophosphate (R01714, EC 4.2.3.5). Catalysed by chorismate synthase: aroC (HW560_17460).

[Tryptophan biosynthesis, chorismate => tryptophan (module M00023, partly present)]
1) Chorismate => Anthranilate. Chorismate + Ammonia <=> Anthranilate + Pyruvate + H2O (R00985, EC 4.1.3.27). Catalysed by anthranilate synthase component I: trpE (HW560_17475). Alternatively: Chorismate + L-Glutamine <=> Anthranilate + Pyruvate + L-Glutamate (R00986, EC 4.1.3.27). Catalysed by anthranilate synthase component I: trpE.
2) Anthranilate <=> N-(5-Phospho-D-ribosyl)anthranilate. N-(5-Phospho-D-ribosyl)anthranilate + Diphosphate <=> Anthranilate + 5-Phospho-alpha-D-ribose 1-diphosphate (R01073, EC 2.4.2.18). Catalysed by anthranilate phosphoribosyltransferase: trpD (HW560_17480).
3) N-(5-Phospho-D-ribosyl)anthranilate <=> 1-(2-Carboxyphenylamino)-1-deoxy-D-ribulose 5-phosphate (R03509, EC 5.3.1.24). Catalysed by phosphoribosylanthranilate isomerase: HW560_17490.
4) 1-(2-Carboxyphenylamino)-1-deoxy-D-ribulose 5-phosphate <=> Indoleglycerol phosphate. 1-(2-Carboxyphenylamino)-1-deoxy-D-ribulose 5-phosphate <=> Indoleglycerol phosphate + CO2 + H2O (R03508, EC 4.1.1.48). Catalysed by indole-3-glycerol phosphate synthase: trpC (HW560_17485).
5) Indoleglycerol phosphate <=> L-Tryptophan. L-Serine + Indoleglycerol phosphate <=> L-Tryptophan + D-Glyceraldehyde 3-phosphate + H2O (R02722, EC 4.2.1.20). Catalysed by tryptophan synthase alpha chain: HW560_17500; tryptophan synthase beta chain: trpB (HW560_17495).

[Phenylalanine biosynthesis, chorismate => phenylpyruvate => phenylalanine (module M00024, partly present)]
1) Chorismate <=> Prephenate (R01715, EC 5.4.99.5). Catalysed by chorismate mutase: aroH (HW560_17470); chorismate mutase: HW560_12240; 3-deoxy-7-phosphoheptulonate synthase / chorismate mutase: HW560_24750.
2) Prephenate => Phenylpyruvate. Prephenate <=> Phenylpyruvate + H2O + CO2 (R01373, EC 4.2.1.51). Catalysed by prephenate dehydratase: pheA (HW560_12260).
3) Phenylpyruvate <=> L-Phenylalanine. L-Phenylalanine + 2-Oxoglutarate <=> Phenylpyruvate + L-Glutamate (R00694, EC 2.6.1.9). Catalysed by histidinol-phosphate aminotransferase: HW560_00730, HW560_17505.

[Tyrosine biosynthesis, chorismate => HPP => tyrosine (module M00025, partly present)]
1) Chorismate <=> Prephenate. Reaction R01715 (aroH, HW560_12240, HW560_24750), as in step 1 of module M00024.
2) Prephenate <=> 3-(4-Hydroxyphenyl)pyruvate. Prephenate + NAD+ <=> 3-(4-Hydroxyphenyl)pyruvate + CO2 + NADH + H+ (R01728, EC 1.3.1.12). Catalysed by prephenate dehydrogenase: HW560_17510.
3) 3-(4-Hydroxyphenyl)pyruvate <=> L-Tyrosine. L-Tyrosine + 2-Oxoglutarate <=> 3-(4-Hydroxyphenyl)pyruvate + L-Glutamate (R00734, EC 2.6.1.9). Catalysed by histidinol-phosphate aminotransferase: HW560_00730, HW560_17505.

[Further reactions]
  L-Arogenate => L-Phenylalanine. L-Arogenate <=> L-Phenylalanine + H2O + CO2 (R00691, EC 4.2.1.51). Catalysed by prephenate dehydratase: pheA.
  Indoleglycerol phosphate <=> Indole. Indoleglycerol phosphate <=> Indole + D-Glyceraldehyde 3-phosphate (R02340, EC 4.2.1.20). Catalysed by tryptophan synthase alpha chain: HW560_17500; tryptophan synthase beta chain: trpB.
  Indole => L-Tryptophan. L-Serine + Indole <=> L-Tryptophan + H2O (R00674, EC 4.2.1.20). Catalysed by tryptophan synthase alpha chain: HW560_17500; tryptophan synthase beta chain: trpB.

[Modules complete in this genome]
  Shikimate pathway, phosphoenolpyruvate + erythrose-4P => chorismate (M00022)
